# 2-Oxocarboxylic acid metabolism - Streptomyces ambofaciens
KEGG pathway samb01210
Organism: Streptomyces ambofaciens (Prokaryotes > Bacteria > Actinomycetota > Streptomyces)
Genes are placed on KEGG's reference pathway by orthology. The organism may not use every step.
Class: Pathway map

2-Oxocarboxylic acids, also called 2-oxo acids and alpha-keto acids, are the most elementary set of metabolites that includes pyruvate (2-oxopropanoate), 2-oxobutanoate, oxaloacetate (2-oxosuccinate) and 2-oxoglutarate. This diagram illustrates the architecture of chain extension and modification reaction modules for 2-oxocarboxylic acids. The chain extension module RM001 is a tricarboxylic pathway where acetyl-CoA derived carbon is used to extend the chain length by one. The chain modification modules RM002 (including RM032) and RM033, together with a reductive amination step (RC00006 or RC00036), generate basic and branched-chain amino acids, respectively. The modification module RM030 is used in the biosynthesis of glucosinolates, a class of plant secondary metabolites, for conversion to oxime followed by addition of thio-glucose moiety. Furthermore, the chain extension from 2-oxoadipate to 2-oxosuberate is followed by coenzyme B biosynthesis in methonogenic archaea.

Valine/isoleucine biosynthesis, pyruvate => valine / 2-oxobutanoate => isoleucine (module M00019, complete in this genome)
(1) Pyruvate => (S)-2-Acetolactate. (S)-2-Acetolactate + CO2 <=> 2 Pyruvate (R00226, EC 2.2.1.6). Catalysed by acetolactate synthase I/II/III large subunit: SAM23877_2802, SAM23877_2852, ilvI (SAM23877_5262); acetolactate synthase I/III small subunit: ilvH (SAM23877_5263).
(2) (S)-2-Acetolactate <=> 3-Hydroxy-3-methyl-2-oxobutanoic acid (R05071, EC 1.1.1.86). Catalysed by ketol-acid reductoisomerase: ilvC (SAM23877_5264).
(3) 3-Hydroxy-3-methyl-2-oxobutanoic acid => (R)-2,3-Dihydroxy-3-methylbutanoate. (R)-2,3-Dihydroxy-3-methylbutanoate + NADP+ <=> 3-Hydroxy-3-methyl-2-oxobutanoic acid + NADPH + H+ (R04440, EC 1.1.1.86). Catalysed by ketol-acid reductoisomerase: ilvC.
  Alternative to steps 2-3: (S)-2-Acetolactate => (R)-2,3-Dihydroxy-3-methylbutanoate. (R)-2,3-Dihydroxy-3-methylbutanoate + NADP+ <=> (S)-2-Acetolactate + NADPH + H+ (R04439, EC 1.1.1.86). Catalysed by ketol-acid reductoisomerase: ilvC.
(4) (R)-2,3-Dihydroxy-3-methylbutanoate => 3-Methyl-2-oxobutanoic acid. (R)-2,3-Dihydroxy-3-methylbutanoate <=> 3-Methyl-2-oxobutanoic acid + H2O (R04441, EC 4.2.1.9). Catalysed by dihydroxy-acid dehydratase: ilvD (SAM23877_4216).
(5) 3-Methyl-2-oxobutanoic acid <=> L-Valine. L-Valine + 2-Oxoglutarate <=> 3-Methyl-2-oxobutanoic acid + L-Glutamate (R01214, EC 2.6.1.42). Catalysed by branched-chain amino acid aminotransferase: SAM23877_1599, ilvE (SAM23877_5274).
(6) New starting compound: 2-Oxobutanoate => (S)-2-Aceto-2-hydroxybutanoate. Pyruvate + 2-Oxobutanoate <=> (S)-2-Aceto-2-hydroxybutanoate + CO2 (R08648, EC 2.2.1.6). Catalysed by acetolactate synthase I/II/III large subunit: SAM23877_2802, SAM23877_2852, ilvI; acetolactate synthase I/III small subunit: ilvH.
(7) (S)-2-Aceto-2-hydroxybutanoate <=> (R)-3-Hydroxy-3-methyl-2-oxopentanoate (R05069, EC 1.1.1.86). Catalysed by ketol-acid reductoisomerase: ilvC.
(8) (R)-3-Hydroxy-3-methyl-2-oxopentanoate => (R)-2,3-Dihydroxy-3-methylpentanoate. (R)-2,3-Dihydroxy-3-methylpentanoate + NADP+ <=> (R)-3-Hydroxy-3-methyl-2-oxopentanoate + NADPH + H+ (R05068, EC 1.1.1.86). Catalysed by ketol-acid reductoisomerase: ilvC.
(9) (R)-2,3-Dihydroxy-3-methylpentanoate => (S)-3-Methyl-2-oxopentanoic acid. (R)-2,3-Dihydroxy-3-methylpentanoate <=> (S)-3-Methyl-2-oxopentanoic acid + H2O (R05070, EC 4.2.1.9). Catalysed by dihydroxy-acid dehydratase: ilvD.
(10) (S)-3-Methyl-2-oxopentanoic acid <=> L-Isoleucine. L-Isoleucine + 2-Oxoglutarate <=> (S)-3-Methyl-2-oxopentanoic acid + L-Glutamate (R02199, EC 2.6.1.42). Catalysed by branched-chain amino acid aminotransferase: SAM23877_1599, ilvE.

Citrate cycle, first carbon oxidation, oxaloacetate => 2-oxoglutarate (module M00010, complete in this genome)
(1) Oxaloacetate + Acetyl-CoA => Citrate. Citrate + CoA <=> Acetyl-CoA + H2O + Oxaloacetate (R00351, EC 2.3.3.1). Catalysed by citrate synthase: gltA (SAM23877_2765), citA (SAM23877_3339).
(2) Citrate => Isocitrate. Citrate <=> cis-Aconitate + H2O (R01325, EC 4.2.1.3). Catalysed by aconitate hydratase: acnA (SAM23877_5716). Then: Isocitrate <=> cis-Aconitate + H2O (R01900, EC 4.2.1.3). Catalysed by aconitate hydratase: acnA. Alternatively: Citrate <=> Isocitrate (R01324, EC 4.2.1.3). Catalysed by aconitate hydratase: acnA.
(3) Isocitrate => 2-Oxoglutarate. Isocitrate + NADP+ <=> Oxalosuccinate + NADPH + H+ (R01899, EC 1.1.1.42). Catalysed by isocitrate dehydrogenase: icd (SAM23877_6536). Then: Oxalosuccinate <=> 2-Oxoglutarate + CO2 (R00268, EC 1.1.1.42). Catalysed by isocitrate dehydrogenase: icd. Alternatively: Isocitrate + NADP+ <=> 2-Oxoglutarate + CO2 + NADPH + H+ (R00267, EC 1.1.1.42). Catalysed by isocitrate dehydrogenase: icd.

Ornithine biosynthesis, glutamate => ornithine (module M00028, complete in this genome)
(1) L-Glutamate => N-Acetyl-L-glutamate. Acetyl-CoA + L-Glutamate <=> CoA + N-Acetyl-L-glutamate (R00259, EC 2.3.1.1). Catalysed by amino-acid N-acetyltransferase: argA (SAM23877_4187); glutamate N-acetyltransferase / amino-acid N-acetyltransferase: argJ (SAM23877_1634); N-acetylglutamate synthase: SAM23877_4912.
(2) N-Acetyl-L-glutamate => N-Acetyl-L-glutamate 5-phosphate. ATP + N-Acetyl-L-glutamate <=> ADP + N-Acetyl-L-glutamate 5-phosphate (R02649, EC 2.7.2.8). Catalysed by acetylglutamate kinase: argB (SAM23877_1633).
(3) N-Acetyl-L-glutamate 5-phosphate => N-Acetyl-L-glutamate 5-semialdehyde. N-Acetyl-L-glutamate 5-semialdehyde + Orthophosphate + NADP+ <=> N-Acetyl-L-glutamate 5-phosphate + NADPH + H+ (R03443, EC 1.2.1.38). Catalysed by N-acetyl-gamma-glutamyl-phosphate reductase: argC (SAM23877_1635).
(4) N-Acetyl-L-glutamate 5-semialdehyde => N-Acetylornithine. N-Acetylornithine + 2-Oxoglutarate <=> N-Acetyl-L-glutamate 5-semialdehyde + L-Glutamate (R02283, EC 2.6.1.11). Catalysed by acetylornithine/N-succinyldiaminopimelate aminotransferase: argD (SAM23877_1632).
(5) N-Acetylornithine => L-Ornithine. N-Acetylornithine + L-Glutamate <=> L-Ornithine + N-Acetyl-L-glutamate (R02282, EC 2.3.1.35). Catalysed by glutamate N-acetyltransferase / amino-acid N-acetyltransferase: argJ.

Leucine biosynthesis, 2-oxoisovalerate => 2-oxoisocaproate (module M00432, complete in this genome)
(1) 3-Methyl-2-oxobutanoic acid + Acetyl-CoA => alpha-Isopropylmalate. alpha-Isopropylmalate + CoA <=> Acetyl-CoA + 3-Methyl-2-oxobutanoic acid + H2O (R01213, EC 2.3.3.13). Catalysed by 2-isopropylmalate synthase: leuA (SAM23877_2578), SAM23877_5281.
(2) alpha-Isopropylmalate => (2R,3S)-3-Isopropylmalate. alpha-Isopropylmalate <=> 2-Isopropylmaleate + H2O (R03968, EC 4.2.1.33). Catalysed by 3-isopropylmalate/(R)-2-methylmalate dehydratase large subunit: leuC (SAM23877_5305); 3-isopropylmalate/(R)-2-methylmalate dehydratase small subunit: leuD (SAM23877_5306). Then: (2R,3S)-3-Isopropylmalate <=> 2-Isopropylmaleate + H2O (R04001, EC 4.2.1.33). Catalysed by 3-isopropylmalate/(R)-2-methylmalate dehydratase large subunit: leuC; 3-isopropylmalate/(R)-2-methylmalate dehydratase small subunit: leuD.
(3) (2R,3S)-3-Isopropylmalate => 4-Methyl-2-oxopentanoate. (2R,3S)-3-Isopropylmalate + NAD+ <=> (2S)-2-Isopropyl-3-oxosuccinate + NADH + H+ (R04426, EC 1.1.1.85). Catalysed by 3-isopropylmalate dehydrogenase: leuB (SAM23877_5273). Then: 4-Methyl-2-oxopentanoate + CO2 <=> (2S)-2-Isopropyl-3-oxosuccinate (R01652). Non-enzymatic.

Ectoine biosynthesis, aspartate => ectoine (module M00033, complete in this genome)
(1) L-Aspartate => 4-Phospho-L-aspartate. ATP + L-Aspartate <=> ADP + 4-Phospho-L-aspartate (R00480, EC 2.7.2.4). Catalysed by aspartate kinase: ask (SAM23877_4004).
(2) 4-Phospho-L-aspartate => L-Aspartate 4-semialdehyde. L-Aspartate 4-semialdehyde + Orthophosphate + NADP+ <=> 4-Phospho-L-aspartate + NADPH + H+ (R02291, EC 1.2.1.11). Catalysed by aspartate-semialdehyde dehydrogenase: asd (SAM23877_2690), asd (SAM23877_4005).
(3) L-Aspartate 4-semialdehyde => L-2,4-Diaminobutanoate. L-Glutamate + L-Aspartate 4-semialdehyde <=> 2-Oxoglutarate + L-2,4-Diaminobutanoate (R06977, EC 2.6.1.76). Catalysed by diaminobutyrate-2-oxoglutarate transaminase: ectB (SAM23877_1939), SAM23877_5502.
(4) L-2,4-Diaminobutanoate => N(gamma)-Acetyldiaminobutyrate. L-2,4-Diaminobutanoate + Acetyl-CoA <=> N(gamma)-Acetyldiaminobutyrate + CoA (R06978, EC 2.3.1.178). Catalysed by L-2,4-diaminobutyric acid acetyltransferase: ectA (SAM23877_1938).
(5) N(gamma)-Acetyldiaminobutyrate => Ectoine. N(gamma)-Acetyldiaminobutyrate <=> H2O + Ectoine (R06979, EC 4.2.1.108). Catalysed by L-ectoine synthase: ectC (SAM23877_1940).

Isoleucine biosynthesis, pyruvate => 2-oxobutanoate (module M00535, partly present)
(1) Pyruvate => (R)-2-Methylmalate. Reaction R07399. No gene is listed for this step.
(2) (R)-2-Methylmalate => 2-Methylmaleate. (R)-2-Methylmalate <=> 2-Methylmaleate + H2O (R03896, EC 4.2.1.35). Catalysed by 3-isopropylmalate/(R)-2-methylmalate dehydratase large subunit: leuC; 3-isopropylmalate/(R)-2-methylmalate dehydratase small subunit: leuD.
(3) 2-Methylmaleate => D-erythro-3-Methylmalate. 2-Methylmaleate + H2O <=> D-erythro-3-Methylmalate (R03898, EC 4.2.1.35). Catalysed by 3-isopropylmalate/(R)-2-methylmalate dehydratase large subunit: leuC; 3-isopropylmalate/(R)-2-methylmalate dehydratase small subunit: leuD.
(4) D-erythro-3-Methylmalate => 2-Oxobutanoate. 2-Oxobutanoate + CO2 + NADH + H+ <=> D-erythro-3-Methylmalate + NAD+ (R00994, EC 1.1.1.85). Catalysed by 3-isopropylmalate dehydrogenase: leuB.

Further reactions
  2-Oxoglutarate <=> L-Glutamate. L-Alanine + 2-Oxoglutarate <=> Pyruvate + L-Glutamate (R00258, EC 2.6.1.2). Catalysed by alanine-synthesizing transaminase: yfbQ (SAM23877_4797), yfbQ (SAM23877_5960).
  Links 2-Oxoglutarate + L-Phenylalanine and L-Glutamate + Phenylpyruvate. L-Phenylalanine + 2-Oxoglutarate <=> Phenylpyruvate + L-Glutamate (R00694, EC 2.6.1.1). Catalysed by aspartate aminotransferase: aspC (SAM23877_4464).
  Links 2-Oxoglutarate + L-Tyrosine and L-Glutamate + 3-(4-Hydroxyphenyl)pyruvate. L-Tyrosine + 2-Oxoglutarate <=> 3-(4-Hydroxyphenyl)pyruvate + L-Glutamate (R00734, EC 2.6.1.1). Catalysed by aspartate aminotransferase: aspC.
  2-Oxoglutarate => Succinyl-CoA. 2 Reduced ferredoxin + Succinyl-CoA + CO2 + 2 H+ <=> 2 Oxidized ferredoxin + 2-Oxoglutarate + CoA (R01197, EC 1.2.7.11, 1.2.7.3). Catalysed by 2-oxoglutarate/2-oxoacid ferredoxin oxidoreductase subunit alpha: korA (SAM23877_4430); 2-oxoglutarate/2-oxoacid ferredoxin oxidoreductase subunit beta: korB (SAM23877_4429).
  2-Oxoglutarate => Succinyl-CoA. 2-Oxoglutarate + CoA + NAD+ <=> Succinyl-CoA + CO2 + NADH + H+ (R08549, EC 1.2.1.105). Catalysed by dihydrolipoyl dehydrogenase: SAM23877_2275, SAM23877_5796; multifunctional 2-oxoglutarate metabolism enzyme: kgd (SAM23877_5057).
  2-Oxoadipate => Glutaryl-CoA. 2-Oxoadipate + CoA + NAD+ <=> Glutaryl-CoA + CO2 + NADH + H+ (R01933, EC 1.2.1.-). Catalysed by dihydrolipoyl dehydrogenase: SAM23877_2275, SAM23877_5796.
  2-Oxoadipate <=> L-2-Aminoadipate. L-2-Aminoadipate + 2-Oxoglutarate <=> 2-Oxoadipate + L-Glutamate (R01939, EC 2.6.1.39). Catalysed by 2-aminoadipate transaminase: lysN (SAM23877_4248).
  Pyruvate => Acetyl-CoA. Pyruvate + CoA + NAD+ <=> Acetyl-CoA + CO2 + NADH + H+ (R00209, EC 1.2.1.104). Catalysed by pyruvate dehydrogenase E1 component: aceE (SAM23877_0476), aceE (SAM23877_2278), aceE (SAM23877_2440); dihydrolipoyl dehydrogenase: SAM23877_2275, SAM23877_5796; pyruvate dehydrogenase E2 component (dihydrolipoyllysine-residue acetyltransferase): dlaT (SAM23877_2276).
  Pyruvate => Acetyl-CoA. 2 Reduced ferredoxin + Acetyl-CoA + CO2 + 2 H+ <=> 2 Oxidized ferredoxin + Pyruvate + CoA (R01196, EC 1.2.7.11). Catalysed by 2-oxoglutarate/2-oxoacid ferredoxin oxidoreductase subunit alpha: korA; 2-oxoglutarate/2-oxoacid ferredoxin oxidoreductase subunit beta: korB.
  3-Methyl-2-oxobutanoic acid => 2-Methylpropanoyl-CoA. 3-Methyl-2-oxobutanoic acid + CoA + NAD+ <=> 2-Methylpropanoyl-CoA + CO2 + NADH + H+ (R01210, EC 1.2.1.25). Catalysed by 2-oxoisovalerate dehydrogenase E1 component subunit alpha: bkdA (SAM23877_3826), bkdA (SAM23877_3841); 2-oxoisovalerate dehydrogenase E1 component subunit beta: bkdB (SAM23877_3827), pdhB (SAM23877_3842); dihydrolipoyl dehydrogenase: SAM23877_2275, SAM23877_5796; 2-oxoisovalerate dehydrogenase E2 component (dihydrolipoyl transacylase): SAM23877_3828, pdhC (SAM23877_3843).
  2-Oxobutanoate <=> (S)-2-Aminobutanoate. (S)-2-Aminobutanoate + 2-Oxoglutarate <=> 2-Oxobutanoate + L-Glutamate (R10991, EC 2.6.1.42). Catalysed by branched-chain amino acid aminotransferase: SAM23877_1599, ilvE.
  (S)-3-Methyl-2-oxopentanoic acid => (S)-2-Methylbutanoyl-CoA. (S)-3-Methyl-2-oxopentanoic acid + CoA + NAD+ <=> (S)-2-Methylbutanoyl-CoA + CO2 + NADH + H+ (R03171, EC 1.2.1.25). Catalysed by 2-oxoisovalerate dehydrogenase E1 component subunit alpha: bkdA; 2-oxoisovalerate dehydrogenase E1 component subunit beta: bkdB, pdhB; dihydrolipoyl dehydrogenase: SAM23877_2275, SAM23877_5796; 2-oxoisovalerate dehydrogenase E2 component (dihydrolipoyl transacylase): SAM23877_3828, pdhC.
  Oxaloacetate <=> L-Aspartate. L-Aspartate + 2-Oxoglutarate <=> Oxaloacetate + L-Glutamate (R00355, EC 2.6.1.1). Catalysed by aspartate aminotransferase: aspC.
  alpha-Isopropylmalate => (2R,3S)-3-Isopropylmalate. (2R,3S)-3-Isopropylmalate <=> alpha-Isopropylmalate (R10170, EC 4.2.1.33). Catalysed by 3-isopropylmalate/(R)-2-methylmalate dehydratase large subunit: leuC; 3-isopropylmalate/(R)-2-methylmalate dehydratase small subunit: leuD.
  (2R,3S)-3-Isopropylmalate => 4-Methyl-2-oxopentanoate. (2R,3S)-3-Isopropylmalate + NAD+ <=> 4-Methyl-2-oxopentanoate + CO2 + NADH + H+ (R10052, EC 1.1.1.85). Catalysed by 3-isopropylmalate dehydrogenase: leuB.
  4-Methyl-2-oxopentanoate <=> L-Leucine. L-Leucine + 2-Oxoglutarate <=> 4-Methyl-2-oxopentanoate + L-Glutamate (R01090, EC 2.6.1.42). Catalysed by branched-chain amino acid aminotransferase: SAM23877_1599, ilvE.
  4-Methyl-2-oxopentanoate => 3-Methylbutanoyl-CoA. 4-Methyl-2-oxopentanoate + CoA + NAD+ <=> 3-Methylbutanoyl-CoA + CO2 + NADH + H+ (R01651, EC 1.2.1.25). Catalysed by 2-oxoisovalerate dehydrogenase E1 component subunit alpha: bkdA; 2-oxoisovalerate dehydrogenase E1 component subunit beta: bkdB, pdhB; dihydrolipoyl dehydrogenase: SAM23877_2275, SAM23877_5796; 2-oxoisovalerate dehydrogenase E2 component (dihydrolipoyl transacylase): SAM23877_3828, pdhC.
  L-Alanine <=> Pyruvate. L-Alanine + Glyoxylate <=> Pyruvate + Glycine (R00369, EC 2.6.1.-). Catalysed by 2-aminoadipate transaminase: lysN.
  2-(2'-Methylthio)ethylmalic acid <=> 3-(2'-Methylthio)ethylmalic acid (R08620, EC 4.2.1.170). Catalysed by 3-isopropylmalate/(R)-2-methylmalate dehydratase large subunit: leuC.
  Links 2-Oxo-5-methylthiopentanoic acid and Homomethionine. 2-Oxo-5-methylthiopentanoic acid + L-Amino acid <=> Homomethionine + 2-Oxo acid (R08622, EC 2.6.1.-). Catalysed by branched-chain amino acid aminotransferase: SAM23877_1599, ilvE.
  2-(3'-Methylthio)propylmalic acid <=> 3-(3'-Methylthio)propylmalic acid (R08624, EC 4.2.1.170). Catalysed by 3-isopropylmalate/(R)-2-methylmalate dehydratase large subunit: leuC.
  Links 2-Oxo-6-methylthiohexanoic acid and Dihomomethionine. 2-Oxo-6-methylthiohexanoic acid + L-Amino acid <=> Dihomomethionine + 2-Oxo acid (R08626, EC 2.6.1.-). Catalysed by branched-chain amino acid aminotransferase: SAM23877_1599, ilvE.
  2-(4'-Methylthio)butylmalic acid <=> 3-(4'-Methylthio)butylmalic acid (R08628, EC 4.2.1.170). Catalysed by 3-isopropylmalate/(R)-2-methylmalate dehydratase large subunit: leuC.
  2-(5'-Methylthio)pentylmalic acid <=> 3-(5'-Methylthio)pentylmalic acid (R08634, EC 4.2.1.170). Catalysed by 3-isopropylmalate/(R)-2-methylmalate dehydratase large subunit: leuC.
  2-(6'-Methylthio)hexylmalic acid <=> 3-(6'-Methylthio)hexylmalic acid (R08641, EC 4.2.1.170). Catalysed by 3-isopropylmalate/(R)-2-methylmalate dehydratase large subunit: leuC.
  2-(7'-Methylthio)heptylmalic acid <=> 3-(7'-Methylthio)heptylmalic acid (R08645, EC 4.2.1.170). Catalysed by 3-isopropylmalate/(R)-2-methylmalate dehydratase large subunit: leuC.

Modules complete in this genome
  Valine/isoleucine biosynthesis, pyruvate => valine / 2-oxobutanoate => isoleucine (M00019)
  Ornithine biosynthesis, glutamate => ornithine (M00028)
  Ectoine biosynthesis, aspartate => ectoine (M00033)
  Citrate cycle, first carbon oxidation, oxaloacetate => 2-oxoglutarate (M00010)
  Citrate cycle, second carbon oxidation, 2-oxoglutarate => oxaloacetate (M00011)
  Leucine biosynthesis, 2-oxoisovalerate => 2-oxoisocaproate (M00432)
  Pyruvate oxidation, pyruvate => acetyl-CoA (M00307)
